Reactions with no subsystem in Anaerococcus senegalensis JC48
Subsystem of 1033733.3 (emmamglass/ProbioticsAndWomensHealth), a genome-scale metabolic model of Anaerococcus senegalensis JC48. It holds 95 reactions and 63 genes.
The model names genes by KEGG entries, such as salq:SYNTR_2283. These are probably homologs, not this organism's own genes.

1. Pled (rxn26310_c), EC 2.7.7.65
   2 GTP ⇌ 2 PPi + cdiGMP + 2 H+  (cytosol)
   Genes: salq:SYNTR_2283 or sur:STAUR_2299 or mzi:HWN40_06070 or ddf:DEFDS_0225 or mpy:Mpsy_1340 or mev:Metev_1574 or caby:Cabys_1654 or tjr:TherJR_1765 or gba:J421_2715 or mpz:Marpi_0688 or emt:CPZ25_011810 or kst:KSMBR1_1896

2. Fructokinase (rxn33497_c), EC 2.7.1.1, 2.7.1.4
   ATP + D-Fructose ⇌ D-fructose-6-phosphate + ADP + H+  (cytosol)
   Genes: apr:Apre_0154

3. ATP:adenylylsulfate 3'-phosphotransferase (rxn03372_c), EC 2.7.1.25
   Adenylylselenate + ATP ⇌ 3'-Phosphoadenylylselenate + ADP + H+  (cytosol)
   Genes: ahu:A6A40_03165 or hoe:IMCC20628_04704 or anc:GBB76_10480 or age:AA314_06455 or brk:CWS35_01960

4. N-Acetylmuramoyl-Ala amidohydrolase (rxn02875_c), EC 3.5.1.28
   N-Acetylmuramoyl-Ala + H2O ⇌ N-Acetyl-D-muramoate + L-Alanine  (cytosol)
   Genes: cth:Cthe_0605 or geq:CG018_04855 or cohn:KCTCHS21_26610 or gha:NCTC10459_01182 or roc:HF520_02550 or psyo:PB01_04680 or scg:SCI_1219 or stc:str2006

5. Protein biosynthesis (protein_rxn)
   0.5 L-Alanine + 0.25 L-Arginine + 0.5 L-Asparagine + 0.5 L-Aspartate + 0.05 L-Cysteine + 0.25 L-Glutamine + 0.5 L-Glutamate + 0.5 Glycine + 0.05 L-Histidine + 0.5 L-Isoleucine + 0.5 L-Leucine + 0.5 L-Lysine + 0.25 L-Methionine + 0.5 L-Phenylalanine + 0.25 L-Proline + 0.5 L-Serine + 0.5 L-Threonine + 0.05 L-Tryptophan + 0.25 L-Tyrosine + 0.5 L-Valine + H2O + 20 ATP → Protein biosynthesis + 20 ADP + 20 Phosphate  (cytosol)

6. Biomass Reaction (biomass_GmPos)
   0.4 Protein biosynthesis + 0.15 RNA transcription + 0.05 DNA replication + 0.05 Lipid + 0.2 Cell Wall polymer + 0.2 Cofactor Pool + 20 H2O + 20 ATP → Biomass + 20 ADP + 20 Phosphate  (cytosol)

7. tRNA-guanine:queuine tRNA-ribosyltransferase (rxn06485_c), EC 2.4.2.29
   Base Q + tRNA guanine ⇌ tRNA queuine + Guanine  (cytosol)
   Genes: psf:PSE_3210 or apr:Apre_0907

8. Alpha-Amylase, Amy3, Putative / 1,4-Alpha-D-Glucan Glucanohydrolase, Putative (rxn31228_c), EC 3.2.1.1
   Starch ⇌ Dextrin  (cytosol)
   Genes: apr:Apre_1537

9. CTP:tRNA cytidylyltransferase (rxn16221_c), EC 2.7.7.72
   CTP + tRNA with a 3' cytidine ⇌ tRNA with a 3' CC + PPi + H+  (cytosol)
   Genes: apr:Apre_0372 or dae:Dtox_0608

10. ATP:tRNA adenylyltransferase (rxn16223_c), EC 2.7.7.72
   tRNA with a 3' CC + ATP ⇌ tRNA with a 3' CCA end + PPi + H+  (cytosol)
   Genes: apr:Apre_0372 or dae:Dtox_0608

11. NADH:(quinone-acceptor) oxidoreductase (rxn06429_c), EC 1.6.5.2
   Vitamin K + NADH + H+ ⇌ Reduced Vitamin K + NAD  (cytosol)
   Genes: dat:HRM2_16600 or gme:Gmet_1106 or vig:BKP57_09030

12. [enzyme]-S-sulfanylcysteine:tRNA-uridine sulfurtransferase(ATP-hydrolysing) (rxn14132_c), EC 2.8.1.4
   tRNA uridine + C15812 + ATP ⇌ tRNA containing s2U + C15811 + PPi + AMP  (cytosol)
   Genes: apr:Apre_0566

13. Udp-Glucose:1,2-Diacyl-3-O-(Alpha-D-Glucopyranosyl)-Sn-Glycerol (1->2) Glucosyltransferase (rxn06869_c), EC 2.4.1.208
   1,2-Diacyl-3-O-(alpha-D-glucopyranosyl)-sn-glycerol + UDP-glucose ⇌ Glcalpha1->2Glcalpha1->3acyl2Gro + UDP  (cytosol)
   Genes: apr:Apre_0160

14. (FeFe)-hydrogenase (rxn35454_c), EC 1.12.7.2, 1.12.99.-
   2 H+ + 2 Reducedferredoxin ⇌ H2 + 2 Oxidizedferredoxin  (cytosol)
   Genes: nth:Nther_0884 or dat:HRM2_26580

15. rxn39948_c
   CoA + CO2 + H+ + Reducedferredoxin + Methylcorrinoid ⇌ H2O + Acetyl-CoA + Oxidizedferredoxin + Corrinoid  (cytosol)

16. 1,2-Dihydroxy-1,2-dihydrophenylacetyl-CoA Hydratase/Isomerase/Ketothiolase complex (rxn12772_c)
   1,2-Dihydroxy-1,2-dihydrophenylacetyl-CoA + 2 H2O + CoA ⇌ Acetyl-CoA + H+ + (3S)-3-Hydroxyadipyl-CoA + H2  (cytosol)

17. Cofactor Pool (cofactor_rxn)
   0.005 Mn2+ + 0.005 K+ + 0.005 BIOT + 0.005 PAN + 0.005 Pyridoxol + 0.005 Folate + 0.005 Nicotinamide + 0.005 ABEE + 0.005 Riboflavin + 0.005 Thiamin + 0.005 Co2+ + 0.005 Mg + 0.005 Na+ + 0.005 Ca2+ + 0.005 Fe2+ + 0.005 Cl- + 0.005 Acetyl-CoA + 0.0005 CoA + 0.0005 FAD + 0.005 NAD + 0.005 NADH + 0.005 NADP + 0.005 NADPH + 0.005 ATP + 0.005 ADP + 0.5 Phosphate + 0.005 PPi + 0.005 GTP + 0.005 GDP → Cofactor Pool  (cytosol)

18. Fatty acid oxidation (Dodecanoate, Lauric Acid, C12:0) (rxn30478_c)
   5 NADH + PPi + AMP + 6 Acetyl-CoA + 6 H+ + 5 FADH2 → 5 H2O + ATP + 5 NAD + 6 CoA + 5 FAD + ddca  (cytosol)

19. FA_Synth (rxn30666_c)
   H2O + 7 ATP + 14 NADPH + 8 Acetyl-CoA + 6 H+ → 14 NADP + 7 ADP + 7 Phosphate + 8 CoA + Palmitate  (cytosol)

20. Palmitate-[Acyl-Carrier-Protein] Ligase (rxn08016_c), EC 6.2.1.20
   ATP + Palmitate + ACP ⇌ PPi + AMP + 2 H+ + Palmitoyl-ACP  (cytosol)

21. fatty-acyl-ACP synthase (n-C18:2ACP), mitochondrial (rxn09425_c)
   Palmitoyl-ACP + 4 NADPH + 2 O2 + 4 H+ + Malonyl-acyl-carrierprotein- ⇌ Octadecynoyl-ACP + 5 H2O + 4 NADP + CO2 + ACP  (cytosol)

22. Fatty acid biosynthesis (n-C14:0) (rxn10097_c)
   12 NADPH + 12 H+ + Acetoacetyl-ACP + 5 Malonyl-acyl-carrierprotein- ⇌ 6 H2O + 12 NADP + 5 CO2 + Myristoyl-ACP + 5 ACP  (cytosol)

23. glycerol-3-phosphate acyltransferase (C14:0) (rxn08547_c), EC 2.3.1.15
   Glycerol-3-phosphate + Myristoyl-ACP ⇌ 1-tetradecanoyl-sn-glycerol 3-phosphate + ACP  (cytosol)

24. 1-octadecanoyl-sn-glycerol 3-phosphate O-acyltransferase (n-C18:0) (rxn08088_c), EC 2.3.1.51
   1-octadecanoyl-sn-glycerol 3-phosphate + Octadecanoyl-ACP + 2 H+ ⇌ 1,2-dioctadecanoyl-sn-glycerol 3-phosphate + ACP  (cytosol)

25. glycerol-3-phosphate acyltransferase (C18:0) (rxn08551_c), EC 2.3.1.15
   H+ + Glycerol-3-phosphate + Octadecanoyl-ACP ⇌ ACP + 1-octadecanoyl-sn-glycerol 3-phosphate  (cytosol)

26. fatty acyl-ACP synthase (n-C8:0ACP), mitochondrial, lumped reaction (rxn09422_c)
   6 NADPH + 6 H+ + 3 Malonyl-acyl-carrierprotein- + Acetyl-ACP ⇌ 3 H2O + 6 NADP + 3 CO2 + Octanoyl-ACP + 3 ACP  (cytosol)

27. fatty-acyl-ACP synthase (n-C10:0ACP), mitochondrial (rxn09442_c)
   2 NADPH + 2 H+ + Octanoyl-ACP + Malonyl-acyl-carrierprotein- ⇌ H2O + 2 NADP + CO2 + Decanoyl-ACP + ACP  (cytosol)

28. fatty-acyl-ACP synthase (n-C12:0ACP), mitochondrial (rxn09439_c)
   2 NADPH + 2 H+ + Decanoyl-ACP + Malonyl-acyl-carrierprotein- ⇌ H2O + 2 NADP + CO2 + Dodecanoyl-ACP + ACP  (cytosol)

29. glycerol-3-phosphate acyltransferase (C16:0) (rxn08549_c), EC 2.3.1.15
   2 H+ + Glycerol-3-phosphate + Palmitoyl-ACP ⇌ 1-hexadecanoyl-sn-glycerol 3-phosphate + ACP  (cytosol)

30. 1-hexadecanoyl-sn-glycerol 3-phosphate O-acyltransferase (n-C16:0) (rxn08086_c), EC 2.3.1.51
   1-hexadecanoyl-sn-glycerol 3-phosphate + H+ + Palmitoyl-ACP ⇌ 1,2-dihexadecanoyl-sn-glycerol 3-phosphate + ACP  (cytosol)

31. Fatty acid biosynthesis (n-C18:2) (rxn30458_c)
   14 NADPH + 13 H+ + Acetoacetyl-ACP + 7 Malonyl-acyl-carrierprotein- ⇌ 8 H2O + 14 NADP + 7 CO2 + 7 ACP + Octadecynoyl-ACP  (cytosol)

32. Fatty Acid Biosynthesis (N-C18:0) (rxn10954_c)
   16 NADPH + 15 H+ + Acetoacetyl-ACP + 7 Malonyl-acyl-carrierprotein- ⇌ 8 H2O + 16 NADP + 7 CO2 + 7 ACP + Octadecanoyl-ACP  (cytosol)

33. 1-tetradecanoyl-sn-glycerol 3-phosphate O-acyltransferase (n-C14:0) (rxn08084_c), EC 2.3.1.51
   1-tetradecanoyl-sn-glycerol 3-phosphate + H+ + Myristoyl-ACP ⇌ 1,2-ditetradecanoyl-sn-glycerol 3-phosphate + ACP  (cytosol)

34. diacylglycerol kinase (n-C14:0) (rxn08295_c), EC 2.7.1.107
   1,2-Diacyl-sn-glycerol ditetradecanoyl + ATP ⇌ 1,2-ditetradecanoyl-sn-glycerol 3-phosphate + ADP  (cytosol)

35. CDP-Diacylglycerol pyrophostatase (n-C14:0) (rxn08200_c), EC 3.6.1.26
   CDP-1,2-ditetradecanoylglycerol + H2O ⇌ CMP + H+ + 1,2-ditetradecanoyl-sn-glycerol 3-phosphate  (cytosol)

36. CDP-Diacylglycerol pyrophostatase (n-C16:0) (rxn08202_c), EC 3.6.1.26
   CDP-1,2-dihexadecanoylglycerol + H2O ⇌ 1,2-dihexadecanoyl-sn-glycerol 3-phosphate + CMP + H+  (cytosol)

37. diacylglycerol kinase (n-C16:0) (rxn34879_c), EC 2.7.1.107
   ATP + 1,2-Diacyl-sn-glycerol dihexadecanoyl ⇌ ADP + 1,2-dihexadecanoyl-sn-glycerol 3-phosphate  (cytosol)

38. cardiolipin hydrolase (periplasm, n-C18:0) (rxn08224_c)
   cardiolipin tetraoctadecanoyl + H2O ⇌ 1,2-dioctadecanoyl-sn-glycerol 3-phosphate + Phosphatidylglycerol dioctadecanoyl  (cytosol)

39. cardiolipin synthase (periplasmic, n-C18:0) (rxn08231_c)
   2 Phosphatidylglycerol dioctadecanoyl ⇌ cardiolipin tetraoctadecanoyl + Glycerol  (cytosol)

40. Lipid composition (lipid_rxn)
   0.005 Phosphatidylglycerophosphate ditetradecanoyl + 0.005 Phosphatidylglycerophosphate dihexadecanoyl + 0.005 Phosphatidylglycerol dioctadecanoyl + 0.005 Diglucosyl-1,2 dipalmitoylglycerol + 0.005 Diglucosyl-1,2 dimyristoylglycerol + 0.005 Monoglucosyl-1,2 dipalmitoylglycerol + 0.005 Monoglucosyl-1,2 dimyristoylglycerol → Lipid  (cytosol)

41. RXN-11281 (rxn28181_c)
   neryl cation ⇌ alpha-terpinyl cation + H2  (cytosol)

42. RXN-11289 (rxn28184_c)
   Isopentenyldiphosphate + DMAPP + H2 ⇌ neryl diphosphate + PPi + 4 H+  (cytosol)

43. RXN-11280 (rxn28180_c)
   neryl diphosphate + 3 H+ ⇌ neryl cation + PPi  (cytosol)

44. Phenylacetyl-CoA oxygenase/reductase (rxn12776_c)
   O2 + Phenylacetyl-CoA + H2 ⇌ 1,2-Dihydroxy-1,2-dihydrophenylacetyl-CoA  (cytosol)

45. nitrogenase (rxn10580_c)
   32 H2O + 32 ATP + N2 + 8 ferredoxin (reduced) 2[4Fe-4S] ⇌ 32 ADP + 32 Phosphate + 2 NH3 + 22 H+ + H2 + 8 ferredoxin (oxidized) 2[4Fe-4S]  (cytosol)

46. thiosulfate reductase (rxn10615_c)
   H2S2O3 + H2 → H+ + Sulfite + H2S  (cytosol)

47. Hydrogen Sulfide Nadp Oxidoreductase (rxn31408_c)
   NADP + H2S + 3 H2O ⇌ NADPH + Sulfite + 5 H+  (cytosol)
   Genes: cpf:CPF_1788 or tmt:Tmath_0399 or cbv:U729_380

48. O3-Acetyl-L-serine acetate-lyase (adding hydrogen sulfide) (rxn33241_c), EC 2.5.1.47, 2.5.1.49
   H2S2O3 + O-Acetyl-L-serine + trdrd ⇌ Acetate + H+ + Sulfite + L-Cysteine + trdox  (cytosol)
   Genes: apr:Apre_0955 or clt:CM240_1282

49. Acetate:citrate-(pro-3S)-lyase(thiol-form) ligase (AMP-forming) (rxn06694_c), EC 6.2.1.22
   Citrate (pro-3S)-lyase (thiol form) + ATP + Acetate ⇌ Citrate (pro-3S)-lyase (acetyl form) + PPi + AMP + H+  (cytosol)
   Genes: csb:CLSA_c34880

50. methanethiol:[Co(I) corrinoid protein] Co-methyltransferase (rxn39963_c)
   Corrinoid + MTTL ⇌ Methylcorrinoid + H2S  (cytosol)

51. L-homocysteine hydrogen-sulfide-lyase (rxn14246_c), EC 4.4.1.2
   Homocysteine ⇌ H+ + H2S + 2-Aminobut-2-enoate  (cytosol)

52. indolepyruvate ferredoxin oxidoreductase (phenylpyvurate) (rxn10562_c)
   2 ferredoxin (oxidized) 2[4Fe-4S] + CoA + Phenylpyruvate ⇌ 2 ferredoxin (reduced) 2[4Fe-4S] + CO2 + H+ + Phenylacetyl-CoA  (cytosol)

53. 2-oxoglutarate synthase (reversible) (rxn10585_c)
   CoA + 2-Oxoglutarate + 2 ferredoxin (oxidized) 2[4Fe-4S] ⇌ CO2 + H+ + Succinyl-CoA + 2 ferredoxin (reduced) 2[4Fe-4S]  (cytosol)

54. RXN-11287 (rxn28183_c)
   alpha-terpinyl cation ⇌ (-)-beta-Phellandrene + H+  (cytosol)

55. E 4 Hydroxy 3 Methylbut 2 En 1 Yl Diphosphate Oxidized Ferredoxin Oxidoreductase Hydrating (rxn31548_c)
   10 H+ + 5 2-C-methyl-D-erythritol2-4-cyclodiphosphate + 2 Reducedferredoxin ⇌ 5 H2O + 5 1-Hydroxy-2-methyl-2-butenyl 4-diphosphate + 2 Oxidizedferredoxin  (cytosol)

56. 2-Propyn-1-al:NAD+ oxidoreductase (rxn32956_c), EC 1.2.1.3
   2-Propyn-1-al + H2O + NAD ⇌ Propynoate + NADH + 2 H+  (cytosol)
   Genes: apr:Apre_0503

57. 3alpha,7alpha-Dihydroxy-5beta-cholestan-26-al:NAD+ oxidoreductase (rxn33557_c), EC 1.2.1.3
   3alpha,7alpha-Dihydroxy-5beta-cholestan-26-al + H2O + NAD ⇌ 3alpha,7alpha-Dihydroxy-5beta-cholestanate + NADH + 2 H+  (cytosol)
   Genes: apr:Apre_0503

58. 3'(2'),5'-BISPHOSPHATE-NUCLEOTIDASE-RXN (rxn32810_c), EC 3.1.3.7
   Adenosine 3-5-bisphosphate + H2O → Phosphate + AMP  (cytosol)
   Genes: cpat:CLPA_c20350 or dat:HRM2_10850 or apr:Apre_0611

59. Purine-Nucleoside:Phosphate Ribosyltransferase (rxn01684_c), EC 2.4.2.1
   Purine + Ribose 1-phosphate → Nebularine + Phosphate  (cytosol)
   Genes: apr:Apre_0971

60. ATP:N-acetyl-D-glucosamine 1-phosphotransferase (rxn15882_c), EC 2.7.1.162
   N-Acetyl-beta-D-glucosamine + ATP ⇌ 2-acetamido-2-deoxy-1-O-phosphonato-alpha-D-glucopyranose + ADP + H+  (cytosol)
   Genes: mhey:H2LOC_009695 or mro:MROS_1678

61. Cyanoglycoside glucohydrolase (rxn32425_c), EC 3.2.1.21
   Cyanoglycoside + H2O ⇌ Cyanohydrin + D-Glucose  (cytosol)
   Genes: apr:Apre_1591 or now:GBF35_11770

62. Acylphosphatase (rxn34191_c), EC 3.6.1.7
   H2O + 1,3-Bisphospho-D-glycerate → Phosphate + H+ + 3-Phosphoglycerate  (cytosol)
   Genes: apr:Apre_0986

63. 2-dehydro-L-idonate:NADP+ 5-oxidoreductase (rxn15833_c), EC 1.1.1.274
   2-Dehydro-D-galactonate + NADP ⇌ 2,5-diketo-D-gluconate + NADPH + H+  (cytosol)
   Genes: ccau:EG346_00625

64. Monocarboxylic acid amide amidohydrolase (rxn06522_c), EC 3.5.1.4
   Monocarboxylic acid amide + H2O ⇌ NH3 + Carboxylic acid  (cytosol)
   Genes: lagg:B0E33_10030

65. UDP-glucose:ditrans,octacis-undecaprenyl-phosphate glucose phosphotransferase (rxn16485_c), EC 2.7.8.31
   (2Z,6Z,10Z,14Z,18Z,22Z,26Z,30Z,34E,38E)-3,7,11,15,19,23,27,31,35,39,43-undecamethyltetratetraconta-2,6,10,14,18,22,26,30,34,38,42-undecaen-1-yl phosphate + UDP-glucose ⇌ alpha-D-Glucopyranosyl-diphospho-ditrans,octacis-undecaprenol + UMP  (cytosol)
   Genes: btho:Btheta7330_02882 or met:M446_4990

66. Methanol Hydrogen Peroxide Oxidoreductase (rxn31397_c), EC 1.11.1.21, 1.11.1.6, 1.11.1.7
   Methanol + H2O2 → Formaldehyde + 2 H2O  (cytosol)
   Genes: vir:X953_18095

67. Udp Glucose Nad 6 Oxidoreductase (rxn31394_c)
   H2O + NAD + UDP-glucose → UDPglucuronate + NADH + 4 H+  (cytosol)
   Genes: apr:Apre_1256

68. (S)-2-Acetolactate pyruvate-lyase (carboxylating) (rxn34626_c), EC 2.2.1.6
   2-Hydroxyethyl-ThPP + Pyruvate ⇌ (2S)-2-hydroxy-2-methyl-3-oxobutanoate + TPP  (cytosol)
   Genes: ped:ING2D1G_1217

69. (S)-2-Aceto-2-hydroxybutanoate pyruvate-lyase (carboxylating) (rxn31792_c), EC 2.2.1.6
   2-Oxobutyrate + 2-Hydroxyethyl-ThPP ⇌ 2-Aceto-2-hydroxybutanoate + TPP  (cytosol)
   Genes: ped:ING2D1G_1217

70. 2-Acetolactate pyruvate-lyase (carboxylating) (rxn33391_c), EC 2.2.1.6
   Pyruvate + 2-Hydroxyethyl-ThPP ⇌ TPP + ALCTT  (cytosol)
   Genes: ped:ING2D1G_1217

71. Lumped Isoleucine Synthesis (rxn33937_c), EC 1.1.1.86, 4.2.1.9
   NADPH + H+ + 2-Aceto-2-hydroxybutanoate ⇌ H2O + NADP + 3MOP  (cytosol)

72. dTDPglucose 4-epimerase (rxn32605_c), EC 5.1.3.2
   dTDPglucose ⇌ dTDP-galactose  (cytosol)
   Genes: apr:Apre_1672

73. Atp:L-Selenomethione S-Adenosyltransferase (rxn03264_c), EC 2.5.1.6
   H2O + ATP + Selenomethionine ⇌ Se-Adenosylselenomethionine + Phosphate + PPi + H+  (cytosol)
   Genes: apr:Apre_0177

74. RNA transcription (rna_rxn)
   0.5 CTP + 0.5 UTP + 2 ATP + 0.5 GTP + H2O → RNA transcription + 2 ADP + 2 Phosphate + PPi  (cytosol)

75. Benzoate,NADH:oxygen oxidoreductase (1,2-hydroxylating, (rxn00590_c), EC 1.14.12.10
   Benzoate + NADH + O2 → Catechol + NAD + CO2  (cytosol)

76. Phosphatidylglycerol synthase (n-C16:0) (rxn09111_c), EC 2.7.8.5
   Glycerol-3-phosphate + CDP-1,2-dihexadecanoylglycerol ⇌ Phosphatidylglycerophosphate dihexadecanoyl + CMP  (cytosol)

77. Phosphatidylglycerol synthase (n-C14:0) (rxn09109_c), EC 2.7.8.5
   CDP-1,2-ditetradecanoylglycerol + Glycerol-3-phosphate ⇌ Phosphatidylglycerophosphate ditetradecanoyl + CMP  (cytosol)

78. protoporphyrinogen oxidase anaerobic (rxn13893_c)
   ProtoporphyrinogenIX ⇌ 6 H+ + Protoporphyrin  (cytosol)

79. protoporphyrinogen oxidase (anaerobic) (rxn09180_c), EC 1.3.3.4
   3 Fumarate + ProtoporphyrinogenIX ⇌ 3 Succinate + Protoporphyrin  (cytosol)

80. Protoporphyrinogen oxidase (rxn32239_c), EC 1.3.3.4
   3 O2 + 6 H+ + ProtoporphyrinogenIX ⇌ 6 H2O + Protoporphyrin  (cytosol)

81. alcohol dehydrogenase [NAD(P)+] (rxn36080_c), EC 1.1.1.71
   NADP + Fenchyl alcohol ⇌ Geranial + NADPH + H+  (cytosol)

82. Aldehyde Dehydrogenase [Nad(P)+] (rxn36506_c), EC 1.2.1.5
   H2O + NADP + 2 H+ + Geranial ⇌ NADPH + Decanoate  (cytosol)

83. palmitoyl-UDP-glucosyltransferase (monoglucosyl) (rxn10280_c)
   1,2-Diacyl-sn-glycerol dihexadecanoyl + UDP-glucose ⇌ Monoglucosyl-1,2 dipalmitoylglycerol + UDP  (cytosol)

84. palmitoyl-UDP-glucosyltransferase (diglucosyl) (rxn10271_c)
   UDP-glucose + Monoglucosyl-1,2 dipalmitoylglycerol ⇌ Diglucosyl-1,2 dipalmitoylglycerol + UDP  (cytosol)

85. 4-Aminobenzoate Hydroxylase (rxn18920_c), EC 1.14.13.27
   ABEE + NADH-P-OR-NOP + O2 + 2 H+ ⇌ p-Aminophenol + NAD(P)+ + H2O + CO2  (cytosol)

86. Teichoic acid biosynthesis (teichoicacid_rxn)
   N-Acetyl-beta-D-mannosaminyl-1,4-N-acetyl-D- glucosaminyldiphosphoundecaprenol + CDPglycerol → Teichoic acid + CMP  (cytosol)

87. Gram positive cell wall biosynthesis (GmPos_cellwall)
   0.05 Teichoic acid + 1.5 generic peptidoglycan (mass) → Cell Wall polymer  (cytosol)

88. rxn40643_c, EC 1.14.14.47
   3 Reduced-flavodoxins + 4 O2 + 2 L-Arginine + 4 H+ ⇌ 2 NO + 3 Oxidized-flavodoxins + 4 H2O + 2 Citrulline  (cytosol)

89. Peptidoglycan synthesis (peptidoglycan_rxn)
   Undecaprenyl-diphospho-N-acetylmuramoyl-(N-acetylglucosamine)-L-alanyl-gamma-D-glutamyl-L-lysyl-D-alanyl-D-alanine + Undecaprenyl-diphospho-N-acetylmuramoyl--N-acetylglucosamine-L-ala-D-glu-meso-2-6-diaminopimeloyl-D-ala-D-ala + 4 ATP + H2O → generic peptidoglycan (mass) + Bactoprenyl diphosphate + 0.5 D-Alanine + 4 ADP + 4 Phosphate  (cytosol)

90. Sodium Pump (rxn18910_c), EC 3.6.3.9, 7.2.2.l
   H2O [extracellular] + ATP [cytosol] + 2 K+ [extracellular] + 3 Na+ [extracellular] ⇌ ADP [cytosol] + Phosphate [cytosol] + H+ [cytosol] + 2 K+ [cytosol] + 3 Na+ [cytosol]

91. myristoyl-UDP-glucosyltransferase (monoglucosyl) (rxn10281_c)
   UDP-glucose + 1,2-Diacyl-sn-glycerol ditetradecanoyl ⇌ UDP + Monoglucosyl-1,2 dimyristoylglycerol  (cytosol)

92. myristoyl-UDP-glucosyltransferase (diglucosyl) (rxn10272_c)
   Monoglucosyl-1,2 dimyristoylglycerol + UDP-glucose ⇌ Diglucosyl-1,2 dimyristoylglycerol + UDP  (cytosol)

93. rxn41952_c
   NADP + PPi + AMP + Allysine ⇌ ATP + NADPH + L-2-Aminoadipate  (cytosol)

94. nitrite oxidase (rxn14184_c)
   O2 + 2 Nitrite → 2 H+ + 2 Nitrate  (cytosol)

95. DNA replication (dna_rxn)
   dATP + 0.5 dCTP + TTP + 0.5 dGTP + 4 ATP + H2O → DNA replication + 4 ADP + 4 Phosphate + PPi  (cytosol)

Genes: salq:SYNTR_2283, sur:STAUR_2299, mzi:HWN40_06070, ddf:DEFDS_0225, mpy:Mpsy_1340, mev:Metev_1574, caby:Cabys_1654, tjr:TherJR_1765, gba:J421_2715, mpz:Marpi_0688, emt:CPZ25_011810, kst:KSMBR1_1896, apr:Apre_0154, cpf:CPF_1788, tmt:Tmath_0399, cbv:U729_380, ahu:A6A40_03165, hoe:IMCC20628_04704, anc:GBB76_10480, age:AA314_06455, brk:CWS35_01960, cth:Cthe_0605, geq:CG018_04855, cohn:KCTCHS21_26610, gha:NCTC10459_01182, roc:HF520_02550, psyo:PB01_04680, scg:SCI_1219, stc:str2006, psf:PSE_3210, apr:Apre_0907, apr:Apre_1537, apr:Apre_0372, dae:Dtox_0608, dat:HRM2_16600, gme:Gmet_1106, vig:BKP57_09030, apr:Apre_0566, apr:Apre_0160, nth:Nther_0884, dat:HRM2_26580, apr:Apre_0503, apr:Apre_0955, clt:CM240_1282, csb:CLSA_c34880, cpat:CLPA_c20350, dat:HRM2_10850, apr:Apre_0611, apr:Apre_0971, mhey:H2LOC_009695, mro:MROS_1678, apr:Apre_1591, now:GBF35_11770, apr:Apre_0986, ccau:EG346_00625, lagg:B0E33_10030, btho:Btheta7330_02882, met:M446_4990, vir:X953_18095, apr:Apre_1256, ped:ING2D1G_1217, apr:Apre_1672, apr:Apre_0177